Gut microbiome atlas model msp_0359: Glycerolipid metabolism
Organism: Mitsuokella jalaludinii (metagenomic species pangenome msp_0359)
14 reactions.
The model file names no subsystems; reactions are grouped by the subsystem or pathway that their identifiers have in BiGG, VMH, KEGG or MetaCyc, so a group may be only a fragment of its pathway.

1. ATP:glycerone phosphotransferase, EC 2.7.1.29
   ATP + Glycerone -> ADP + Glycerone-phosphate  (cytosol)

2. Glycerol:NAD+ oxidoreductase, EC 1.1.1.6
   NADH + H+ + Glycerone -> NAD + Glycerol  (cytosol)

3. ATP:glycerol 3-phosphotransferase, EC 2.7.1.30
   ATP + Glycerol -> ADP + Glycerol-3-phosphate  (cytosol)

4. acyl-CoA:sn-glycerol-3-phosphate 1-O-acyltransferase, EC 2.3.1.15
   Glycerol-3-phosphate + Acyl-CoA -> CoA + 1-Acyl-sn-glycerol 3-phosphate  (cytosol)

5. 1-acylglycerol-3-phosphate O-acyltransferase, EC 2.3.1.51
   1-Acyl-sn-glycerol 3-phosphate + Acyl-CoA -> CoA + 1,2-diacyl-sn-glycerol 3-phosphate  (cytosol)

6. Glycerol:NAD+ oxidoreductase, EC 1.1.1.1, 1.1.1.2, 1.1.1.21, 1.1.1.72
   NADH + H+ + D-Glyceraldehyde -> NAD + Glycerol  (cytosol)

7. Glycerol:NADP+ oxidoreductase, EC 1.1.1.1, 1.1.1.2, 1.1.1.21, 1.1.1.72
   NADPH + H+ + D-Glyceraldehyde -> NADP + Glycerol  (cytosol)

8. D-Glyceraldehyde:NAD+ oxidoreductase, EC 1.2.1.3
   H2O + NAD + D-Glyceraldehyde -> NADH + 2 H+ + Glycerate  (cytosol)

9. propane-1,3-diol:NAD+ 1-oxidoreductase, EC 1.1.1.202
   NADH + H+ + 3-Hydroxypropanal -> NAD + 1,3-Propanediol  (cytosol)

10. Digalactosyl-diacylglycerol galactohydrolase, EC 3.2.1.22
   H2O + DGDG -> Galactose + MGDG  (cytosol)

11. ATP:1,2-diacylglycerol 3-phosphotransferase, EC 2.7.1.107
   ATP + 1,2-Diacyl-sn-glycerol -> ADP + 1,2-diacyl-sn-glycerol 3-phosphate  (cytosol)

12. UDPglucose:1,2-diacylglycerol 3-D-glucosyltransferase, EC 2.4.1.157
   UDP-glucose + 1,2-Diacyl-sn-glycerol <-> UDP + Glcbeta1->3acyl2Gro  (cytosol)

13. Diglucosyl diacylglycerol synthase, EC 2.4.1.-
   UDP-glucose + Glcbeta1->3acyl2Gro <-> UDP + Diglucosyl-diacylglycerol  (cytosol)

14. Phosphatidylglycerol:membrane-derived-oligosaccharide-D-glucose, EC 2.7.8.20
   Phosphatidylglycerol + Diglucosyl-diacylglycerol <-> 1,2-Diacyl-sn-glycerol + Glycerophosphoglycoglycerolipid  (cytosol)